Organism: Mus musculus
Category: Metabolic
Propagated by homology from PW039175

Description
A triglyceride (TG, triacylglycerol, TAG, or triacylglyceride) is an ester derived from glycerol and three fatty acids. Triglycerides are the main constituents of body fat in humans and other animals, as well as vegetable fat. They are also present in the blood to enable the bidirectional transference of adipose fat and blood glucose from the liver, and are a major component of human skin oils. (Wikipedia) De novo biosynthesis of triglycerides is also known as the phosphatidic acid pathway, and it is mainly associated with the liver and adipose tissue. All membrane-localized enzymes are coloured dark green in the image. First, dihydroxyacetone phosphate (or glycerone phosphate) from glycolysis is used by the cytosolic enzyme glycerol-3-phosphate dehydrogenase [NAD(+)] to synthesize sn-glycerol 3-phosphate. Second, the mitochondrial outer membrane enzyme glycerol-3-phosphate acyltransferase esterifies an acyl-group to the sn-1 position of sn-glycerol 3-phosphate to form 1-acyl-sn-glycerol 3-phosphate (lysophosphatidic acid or LPA). The next three steps are localized to the endoplasmic reticulum membrane. The enzyme 1-acyl-sn-glycerol-3-phosphate acyltransferase converts LPA into phosphatidic acid (1,2-diacyl-sn-glycerol 3-phosphate) by esterifying an acyl-group to the sn-2 position of the glycerol backbone. Next, magnesium-dependent phosphatidate phosphatase catalyzes the conversion of phosphatidic acid into diacylglycerol. Last, the enzyme diacylglycerol O-acyltransferase synthesizes triacylglycerol from diacylglycerol and a fatty acyl-CoA.

Proteins
Glycerol-3-phosphate dehydrogenase [NAD(+)], cytoplasmic (Gpd1, P13707)

Metabolites
Anteisoheneicosanoyl-CoA; Anteisopentadecanoyl-CoA; Coenzyme A; DG(a-21:0/a-15:0/0:0); Dihydroxyacetone phosphate; Glycerol 3-phosphate; Hydrogen Ion; Lauroyl-CoA; LysoPA(a-21:0/0:0); NAD; NADH; PA(a-21:0/a-15:0); Phosphate; TG(a-21:0/a-15:0/12:0); Water

Reactions among these elements
1. Dihydroxyacetone phosphate + NADH => Glycerol 3-phosphate + NAD; catalyst: Glycerol-3-phosphate dehydrogenase [NAD(+)], cytoplasmic (Gpd1)
2. Anteisoheneicosanoyl-CoA + Glycerol 3-phosphate => Coenzyme A + LysoPA(a-21:0/0:0); catalyst: Glycerol-3-phosphate acyltransferase (Gpam)
3. LysoPA(a-21:0/0:0) + Anteisopentadecanoyl-CoA => Coenzyme A + PA(a-21:0/a-15:0); catalyst: 1-Acyl-sn-glycerol-3-phosphate acyltransferase (Agpat2)
4. PA(a-21:0/a-15:0) + Water => DG(a-21:0/a-15:0/0:0) + Phosphate; catalyst: Phosphatidate phosphatase (Lpin1)
5. DG(a-21:0/a-15:0/0:0) + Lauroyl-CoA => TG(a-21:0/a-15:0/12:0) + Coenzyme A; catalyst: Diacylglycerol O-acyltransferase

Pathway: De Novo Triacylglycerol Biosynthesis TG(a-21:0/a-15:0/12:0) (PW148073)